One subsystem of 12842 (SBRG/Pseudomonas_putida_GEMs), a genome-scale metabolic model of an organism or community that the file does not name: 12 reactions and 15 genes.
The model file names no subsystems; reactions are grouped by the subsystem or pathway that their identifiers have in BiGG, VMH, KEGG or MetaCyc, so a group may be only a fragment of its pathway.

1. glucose 6 phosphate dehydrogenase, EC 1.1.1.49
   D-Glucose 6-phosphate + NADP+ -> 6-phospho-D-glucono-1,5-lactone + H+ + NADPH  (cytosol)
   Genes: PP_1022 or 12633_03644 or 12633_05465

2. 6 phosphogluconolactonase, EC 3.1.1.31
   6-phospho-D-glucono-1,5-lactone + H2O -> 6-Phospho-D-gluconate + H+  (cytosol)
   Genes: 12633_01044
   MetaNetX MNXR94823

3. 6 phosphogluconate dehydratase, EC 4.2.1.12
   6-Phospho-D-gluconate -> 2-Dehydro-3-deoxy-D-gluconate 6-phosphate + H2O  (cytosol)
   Genes: 12633_01032 or 12633_00974 or 12633_01325
   MetaNetX MNXR95063

4. 2 dehydro 3 deoxy phosphogluconate aldolase, EC 4.1.2.14
   2-Dehydro-3-deoxy-D-gluconate 6-phosphate -> Glyceraldehyde 3-phosphate + Pyruvate  (cytosol)
   Genes: PP_1024

5. transaldolase, EC 2.2.1.2
   Glyceraldehyde 3-phosphate + Sedoheptulose 7-phosphate <-> D-Erythrose 4-phosphate + D-Fructose 6-phosphate  (cytosol)
   Genes: PP_2168
   MetaNetX MNXR97011

6. transketolase, EC 2.2.1.1
   D-Erythrose 4-phosphate + D-Xylulose 5-phosphate <-> D-Fructose 6-phosphate + Glyceraldehyde 3-phosphate  (cytosol)
   Genes: PP_4965

7. transketolase, EC 2.2.1.1
   Alpha-D-Ribose 5-phosphate + D-Xylulose 5-phosphate <-> Glyceraldehyde 3-phosphate + Sedoheptulose 7-phosphate  (cytosol)
   Genes: PP_4965
   MetaNetX MNXR104868

8. phosphogluconate dehydrogenase, EC 1.1.1.44
   6-Phospho-D-gluconate + NADP+ -> CO2 + NADPH + D-Ribulose 5-phosphate  (cytosol)
   Genes: PP_4043

9. ribulose 5 phosphate 3 epimerase, EC 5.1.3.1
   D-Ribulose 5-phosphate <-> D-Xylulose 5-phosphate  (cytosol)
   Genes: PP_0415
   MetaNetX MNXR96451

10. ribose 5 phosphate isomerase, EC 5.3.1.6
   Alpha-D-Ribose 5-phosphate <-> D-Ribulose 5-phosphate  (cytosol)
   Genes: PP_5150 or 12633_05269
   MetaNetX MNXR104084

11. Glucose 6 phosphate isomerase, EC 5.3.1.9
   D-Glucose 6-phosphate <-> Beta D glucose 6 phosphate  (cytosol)
   Genes: PP_4701
   MetaNetX MNXR99910

12. beta D Glucose 6 phosphateNADP 1 oxoreductase, EC 1.1.1.49
   Beta D glucose 6 phosphate + NADP+ -> 6-phospho-D-glucono-1,5-lactone + H+ + NADPH  (cytosol)
   Genes: PP_1022

Subsystem: Pentose phosphate pathway